AGORA2 Streptococcus pneumoniae GA40410: Heme synthesis
Organism: Streptococcus pneumoniae GA40410
7 reactions and 2 genes.

1. Ferrochelatase, Cytosol (FCLTc)
   Fe2+ + Protoporphyrin => 2 H+ + Protoheme  (cytosol)
   Genes: CN43_RS08375

2. glutamate-1-semialdehyde aminotransferase (G1SAT), EC 5.4.3.8
   L-Glutamate 1-semialdehyde <=> 5-Amino-4-oxopentanoate  (cytosol)

3. Porphobilinogen Synthase (PPBNGS), EC 4.2.1.24
   2 5-Amino-4-oxopentanoate => 2 H2O + H+ + Porphobilinogen  (cytosol)

4. Hydroxymethylbilane Synthase (HMBS), EC 2.5.1.61, 4.3.1.8
   H2O + 4 Porphobilinogen => Hydroxymethylbilane + 4 Ammonium  (cytosol)

5. Uroporphyrinogen-Iii Synthase (UPP3S), EC 4.2.1.75
   Hydroxymethylbilane => H2O + Uroporphyrinogen III  (cytosol)

6. Uroporphyrinogen Decarboxylase (Uroporphyrinogen Iii) (UPPDC1), EC 4.1.1.37
   4 H+ + Uroporphyrinogen III => 4 CO2 + Coproporphyrinogen III  (cytosol)

7. Coproporphyrinogen Oxidase (O2 Required) (CPPPGO), EC 1.3.3.3
   Coproporphyrinogen III + 2 H+ + O2 => 2 CO2 + 2 H2O + Protoporphyrinogen IX  (cytosol)
   Genes: CN43_RS09725